Cardiolipin Biosynthesis CL(8:0/i-13:0/17:0/25:0) (SMP0555484)

Organism: Bos taurus
Category: Metabolite Pathway / Metabolic
Propagated by homology from SMP0377927

Description
Cardiolipin (CL) is an important component of the inner mitochondrial membrane where it constitutes about 20% of the total lipid composition. It is essential for the optimal function of numerous enzymes that are involved in mitochondrial energy metabolism (Wikipedia). Cardiolipin biosynthesis occurs mainly in the mitochondria, but there also exists an alternative synthesis route for CDP-diacylglycerol that takes place in the endoplasmic reticulum. This second route may supplement this pathway. All membrane-localized enzymes are coloured dark green in the image. First, dihydroxyacetone phosphate (or glycerone phosphate) from glycolysis is used by the cytosolic enzyme glycerol-3-phosphate dehydrogenase [NAD(+)] to synthesize sn-glycerol 3-phosphate. Second, the mitochondrial outer membrane enzyme glycerol-3-phosphate acyltransferase esterifies an acyl-group to the sn-1 position of sn-glycerol 3-phosphate to form 1-acyl-sn-glycerol 3-phosphate (lysophosphatidic acid or LPA). Third, the enzyme 1-acyl-sn-glycerol-3-phosphate acyltransferase converts LPA into phosphatidic acid (PA or 1,2-diacyl-sn-glycerol 3-phosphate) by esterifying an acyl-group to the sn-2 position of the glycerol backbone. PA is then transferred to the inner mitochondrial membrane to continue cardiolipin synthesis. Fourth, magnesium-dependent phosphatidate cytidylyltransferase catalyzes the conversion of PA into CDP-diacylglycerol. Fifth, CDP-diacylglycerol--glycerol-3-phosphate 3-phosphatidyltransferase synthesizes phosphatidylglycerophosphate (PGP). Sixth, phosphatidylglycerophosphatase and protein-tyrosine phosphatase dephosphorylates PGP to form phosphatidylglycerol (PG). Last, cardiolipin synthase catalyzes the synthesis of cardiolipin by transferring a phosphatidyl group from a second CDP-diacylglycerol to PG. It requires a divalent metal cation cofactor.

Proteins
Glycerol-3-phosphate dehydrogenase [NAD(+)], cytoplasmic (GPD1, Q5EA88); Glycerol-3-phosphate dehydrogenase [NAD(+)], cytoplasmic (GPD1, Q2HJE6); Phosphatidate cytidylyltransferase 2 (CDS2, A0JNC1); CDP-diacylglycerol--glycerol-3-phosphate 3-phosphatidyltransferase, mitochondrial (PGS1, Q2KJ28); Glycerol-3-phosphate acyltransferase; 1-Acyl-sn-glycerol-3-phosphate acyltransferase epsilon; Phosphatidylglycerophosphatase and protein-tyrosine phosphatase 1; Cardiolipin synthase

Genes in the diagram
GPAM, AGPAT4, PTPMT1, CRLS1

Metabolites
Coenzyme A; Cytidine monophosphate; Cytidine triphosphate; Dihydroxyacetone phosphate; Glycerol 3-phosphate; Hydrogen Ion; Isotridecanoyl-CoA; LysoPA(8:0/0:0); NAD; NADH; Octanoyl-CoA; PA(8:0/i-13:0); PG(16:0/16:0); Phosphate; Pyrophosphate; Water

Reactions among these elements
1. Dihydroxyacetone phosphate + NADH => Glycerol 3-phosphate + NAD; catalyst: Glycerol-3-phosphate dehydrogenase [NAD(+)], cytoplasmic (GPD1)
2. Octanoyl-CoA + Glycerol 3-phosphate => Coenzyme A + LysoPA(8:0/0:0); catalyst: Glycerol-3-phosphate acyltransferase (GNPAT)
3. LysoPA(8:0/0:0) + Isotridecanoyl-CoA => Coenzyme A + PA(8:0/i-13:0); catalyst: 1-Acyl-sn-glycerol-3-phosphate acyltransferase epsilon

References
PMID 16305752, PMID 16276094, PMID 19393038